One subsystem of SRR22360817_bin.11 (ParkinsonLab/Chicken_microbiome), a genome-scale metabolic model of an organism or community that the file does not name: 17 reactions and 1 gene.
The model file names no subsystems; reactions are grouped by the subsystem or pathway that their identifiers have in BiGG, VMH, KEGG or MetaCyc, so a group may be only a fragment of its pathway.

1. Ethanol:NAD+ oxidoreductase, EC 1.1.1.1
   NAD + Ethanol ⇌ H+ + NADH + Acetaldehyde  (cytosol)
   Genes: k141_10437_9161_8016

2. Glycerol:NAD+ oxidoreductase, EC 1.1.1.1
   NAD + Glycerol ⇌ H+ + NADH + D-Glyceraldehyde  (cytosol)
   Genes: k141_10437_9161_8016

3. Retinol:NAD+ oxidoreductase, EC 1.1.1.1
   NAD + Retinol ⇌ H+ + NADH + Retinal  (cytosol)
   Genes: k141_10437_9161_8016

4. Propane-1,3-diol:NAD+ 1-oxidoreductase, EC 1.1.1.1
   H+ + NADH + Propanal ⇌ NAD + Optal  (cytosol)
   Genes: k141_10437_9161_8016

5. Phenylethylalcohol:NAD+ oxidoreductase, EC 1.1.1.1
   NAD + 2-phenylethanol ⇌ H+ + NADH + alpha-Tolualdehyde  (cytosol)
   Genes: k141_10437_9161_8016

6. 4-Hydroxyphenylethanol:NAD+ oxidoreductase, EC 1.1.1.1
   NAD + Tyrosol ⇌ H+ + NADH + 4-Hydroxyphenylacetaldehyde  (cytosol)
   Genes: k141_10437_9161_8016

7. rxn03282, EC 1.1.1.1
   NAD + 5beta-Cholestane-3alpha,7alpha,26-triol ⇌ H+ + NADH + 3alpha,7alpha-Dihydroxy-5beta-cholestan-26-al  (cytosol)
   Genes: k141_10437_9161_8016

8. 3,4-Dihydroxyphenylethyleneglycol:NAD+ oxidoreductase, EC 1.1.1.1
   NAD + 3,4-Dihydroxyphenylethyleneglycol ⇌ H+ + NADH + 3,4-Dihydroxymandelaldehyde  (cytosol)
   Genes: k141_10437_9161_8016

9. 3-Methylbutanol:NAD(P) oxidoreductase, EC 1.1.1.1
   NAD + Isoamyl alcohol ⇌ H+ + NADH + 3-Methylbutanal  (cytosol)
   Genes: k141_10437_9161_8016

10. 1-hydroxymethylnaphthalene:NAD+ oxidoreductase, EC 1.1.1.1
   NAD + 1-Naphthalenemethanol ⇌ H+ + NADH + 1-Naphthaldehyde  (cytosol)
   Genes: k141_10437_9161_8016

11. (2-naphthyl)methanol:NAD+ oxidoreductase, EC 1.1.1.1
   NAD + (2-Naphthyl)methanol ⇌ H+ + NADH + 2-Naphthaldehyde  (cytosol)
   Genes: k141_10437_9161_8016

12. Trichloroethanol:NAD+ oxidoreductase, EC 1.1.1.1
   H+ + NADH + Chloral hydrate → H2O + NAD + Trichloroethanol  (cytosol)
   Genes: k141_10437_9161_8016

13. alcophosphamide:NAD+ oxidoreductase, EC 1.1.1.1
   H+ + NADH + Aldophosphamide ⇌ NAD + Alcophosphamide  (cytosol)
   Genes: k141_10437_9161_8016

14. 2-phenyl-1,3-propanediol monocarbamate:NAD+ oxidoreductase, EC 1.1.1.1
   NAD + 2-Phenyl-1,3-propanediol monocarbamate ⇌ H+ + NADH + 3-Carbamoyl-2-phenylpropionaldehyde  (cytosol)
   Genes: k141_10437_9161_8016

15. 4-hydroxy-5-phenyltetrahydro-1,3-oxazin-2-one:NAD+ oxidoreductase, EC 1.1.1.1
   NAD + 4-Hydroxy-5-phenyltetrahydro-1,3-oxazin-2-one ⇌ H+ + NADH + 5-Phenyl-1,3-oxazinane-2,4-dione  (cytosol)
   Genes: k141_10437_9161_8016

16. trans-3-Chloro-2-propene-1-ol:NAD+ oxidoreductase, EC 1.1.1.1
   NAD + trans-3-Chloro-2-propene-1-ol ⇌ H+ + NADH + 3-Chloroallyl aldehyde  (cytosol)
   Genes: k141_10437_9161_8016

17. cis-3-Chloro-2-propene-1-ol:NAD+ oxidoreductase, EC 1.1.1.1
   NAD + cis-3-Chloro-2-propene-1-ol ⇌ H+ + NADH + cis-3-Chloroallyl aldehyde  (cytosol)
   Genes: k141_10437_9161_8016

Subsystem: L-valine degradation II